# Peroxisome - Calothrix sp. PCC 7507
KEGG pathway calo04146
Organism: Calothrix sp. PCC 7507 (Prokaryotes > Bacteria > Cyanobacteriota > Calothrix)
Genes are placed on KEGG's reference pathway by orthology. The organism may not use every step.
Class: Cellular Processes > Transport and catabolism

## Genes
Cal7507_4619: Long-chain-fatty-acid--CoA ligase [K01897; EC 6.2.1.3]
Cal7507_0547: alanine-glyoxylate aminotransferase apoenzyme [K00830; EC 2.6.1.44, 2.6.1.45, 2.6.1.51]
Cal7507_5135: D-amino-acid:oxygen oxidoreductase (deaminating) [K00273; EC 1.4.3.3]
Cal7507_6116: isocitrate dehydrogenase (NADP) [K00031; EC 1.1.1.42]
Cal7507_5503: Catalase [K03781; EC 1.11.1.6]
Cal7507_0532: Superoxide dismutase [K04564; EC 1.15.1.1]
Cal7507_6117: Manganese/iron superoxide dismutase [K04564; EC 1.15.1.1]
